One subsystem of AGORA2 Enterococcus faecalis str C 19315 led 1b pp SCV, a genome-scale metabolic model of Enterococcus faecalis str C 19315 led 1b pp SCV, version 2.01: 21 reactions and 18 genes.

reaction | equation | compartment | EC | gene rule | PMID
Deoxyribokinase | ATP + 2-deoxy-D-ribose → 2-deoxy-D-ribose 5-phosphate(2-) + ADP + proton | cytosol | 2.7.1.15 | Q9E_RS16275 | -
2-Deoxy-D-ribose-5-phosphate acetaldehyde-lyase | 2-deoxy-D-ribose 5-phosphate(2-) ⇌ Acetaldehyde + Glyceraldehyde 3-phosphate | cytosol | 4.1.2.4 | Q9E_RS18725 | -
Transketolase | alpha-D-Ribose 5-phosphate + D-xylulose 5-phosphate(2-) ⇌ Glyceraldehyde 3-phosphate + Sedoheptulose 7-phosphate | cytosol | 2.2.1.1 | 1151192.3.485_42.peg | -
Transketolase | D-Erythrose 4-phosphate + D-xylulose 5-phosphate(2-) ⇌ D-Fructose 6-phosphate + Glyceraldehyde 3-phosphate | cytosol | 2.2.1.1 | 1151192.3.485_42.peg | -
ATPSedoheptulose 7-phosphate 1-phosphotransferase | ATP + Sedoheptulose 7-phosphate → ADP + proton + Sedoheptulose 1,7-bisphosphate | cytosol | 2.7.1.11 | Q9E_RS14525 | -
Sedoheptulose 1,7-bisphosphate D-glyceraldehyde-3-phosphate-lyase | Sedoheptulose 1,7-bisphosphate ⇌ Dihydroxyacetone phosphate + D-Erythrose 4-phosphate | cytosol | 4.1.2.13 | Q9E_RS04855 | -
2-Deoxy-D-Ribose 1-Phosphate 1, 5-Phosphomutase Ec:5.4.2.7 | 2-Deoxy-D-ribose 1-phosphate ⇌ 2-deoxy-D-ribose 5-phosphate(2-) | cytosol | 5.4.2.7 | Q9E_RS18770 | -
glucose 6-phosphate dehydrogenase | D-Glucose 6-phosphate + Nicotinamide adenine dinucleotide phosphate → 6-phospho-D-glucono-1,5-lactone + proton + Nicotinamide adenine dinucleotide phosphate - reduced | cytosol | - | Q9E_RS14320 | -
6-Phosphogluconolactonase | 6-phospho-D-glucono-1,5-lactone + Water → 6-Phospho-D-gluconate + proton | cytosol | 3.1.1.31 | 1151192.3.969_32.peg | -
6-phosphogluconate dehydratase | 6-Phospho-D-gluconate → 2-Dehydro-3-deoxy-D-gluconate 6-phosphate + Water | cytosol | 4.2.1.12 | - | -
2-dehydro-3-deoxy-phosphogluconate aldolase | 2-Dehydro-3-deoxy-D-gluconate 6-phosphate → Glyceraldehyde 3-phosphate + Pyruvate | cytosol | 4.1.2.14 | - | -
Phosphogluconate Dehydrogenase | 6-Phospho-D-gluconate + Nicotinamide adenine dinucleotide phosphate → Carbon dioxide + Nicotinamide adenine dinucleotide phosphate - reduced + D-ribulose 5-phosphate(2-) | cytosol | 1.1.1.351, 1.1.1.44 | 1151192.3.2115_18.peg or 1151192.3.2297_18.peg | -
Ribulose 5-Phosphate 3-Epimerase | D-ribulose 5-phosphate(2-) ⇌ D-xylulose 5-phosphate(2-) | cytosol | 5.1.3.1 | Q9E_RS15615 or Q9E_RS06190 | -
Ribose-5-Phosphate Isomerase | alpha-D-Ribose 5-phosphate ⇌ D-ribulose 5-phosphate(2-) | cytosol | 5.3.1.6 | 1151192.3.2942_39.peg | -
Glucose dehydrogenase (ubiquinone-8 as acceptor) | D-glucose [extracellular space] + Water [extracellular space] + Ubiquinone-8 [cytosol] → D-gluconate [extracellular space] + proton [extracellular space] + Ubiquinol-8 [cytosol] | several | - | - | -
gluconokinase | ATP + D-gluconate → 6-Phospho-D-gluconate + ADP + proton | cytosol | 2.7.1.12 | Q9E_RS14840 | -
beta-D-Glucose:NAD+ 1-oxoreductase | beta D-glucose + Nicotinamide adenine dinucleotide ⇌ Gluconolactone + proton + Nicotinamide adenine dinucleotide - reduced | cytosol | 1.1.1.47 | 1151192.3.1199_16.peg or 1151192.3.2874_16.peg | -
beta-D-Glucose:NADP+ 1-oxoreductase | beta D-glucose + Nicotinamide adenine dinucleotide phosphate ⇌ Gluconolactone + proton + Nicotinamide adenine dinucleotide phosphate - reduced | cytosol | 1.1.1.47 | 1151192.3.1199_16.peg or 1151192.3.2874_16.peg | -
Phosphopentomutase | alpha-D-Ribose 1-phosphate ⇌ alpha-D-Ribose 5-phosphate | cytosol | 5.4.2.-, 5.4.2.2, 5.4.2.7 | Q9E_RS18770 | -
Phosphoribosylpyrophosphate Synthetase | ATP + alpha-D-Ribose 5-phosphate ⇌ AMP + proton + 5-Phospho-alpha-D-ribose 1-diphosphate | cytosol | 2.7.6.1 | Q9E_RS15430 or Q9E_RS09225 | -
Ribokinase | ATP + D-ribose → ADP + proton + alpha-D-Ribose 5-phosphate | cytosol | 2.7.1.15 | Q9E_RS16275 | -

Genes: Q9E_RS16275, Q9E_RS18725, Q9E_RS04855, Q9E_RS14320, 1151192.3.2115_18.peg, 1151192.3.2297_18.peg, Q9E_RS14840, 1151192.3.1199_16.peg, 1151192.3.2874_16.peg, Q9E_RS14525, 1151192.3.969_32.peg, Q9E_RS18770, Q9E_RS15430, Q9E_RS09225, Q9E_RS15615, Q9E_RS06190, 1151192.3.2942_39.peg, 1151192.3.485_42.peg

Subsystem: Pentose phosphate pathway